Phospholipid Biosynthesis CL(14:0/16:1(9Z)/14:0/19:0cycw7) (SMP0585850, PW622174)

Organism: Prevotella pallens ATCC 700821
Category: Metabolite Pathway / Metabolic
Propagated by homology from SMP0001057

Summary
Phospholipids are membrane components in E. coli. The major phospholipids of E. coli are phosphatidylethanolamine, phosphatidylglycerol, and cardiolipin. All phospholipids contain sn-glycerol-3-phosphate esterified with fatty acids at the sn-1 and sn-2 positions. The reaction starts from a glycerone phosphate (dihydroxyacetone phosphate) produced in glycolysis. The glycerone phosphate is transformed into an sn-glycerol 3-phosphate (glycerol 3 phosphate) by NADPH-driven glycerol-3-phosphate dehydrogenase. sn-Glycerol 3-phosphate is transformed to a 1-acyl-sn-glycerol 3-phosphate (lysophosphatidic acid). This can be achieved by an sn-glycerol-3-phosphate acyltransferase that interacts either with a long-chain acyl-CoA or with an acyl-[acp]. The 1-acyl-sn-glycerol 3-phosphate is transformed into a 1,2-diacyl-sn-glycerol 3-phosphate (phosphatidic acid) through a 1-acylglycerol-3-phosphate O-acyltransferase. This compound is then converted into a CPD-diacylglycerol through a CTP phosphatidate cytididyltransferase. CPD-diacylglycerol can be transformed either into an L-1-phosphatidylserine or an L-1-phosphatidylglycerol-phosphate through a phosphatidylserine synthase or a phosphatidylglycerophosphate synthase, respectively. The L-1-phosphatidylserine transforms into L-1-phosphatidylethanolamine through a phosphatidylserine decarboxylase. On the other hand, L-1-phosphatidylglycerol-phosphate gets transformed into an L-1-phosphatidyl-glycerol through a phosphatidylglycerophosphatase. These 2 products combine to produce a cardiolipin and an ethanolamine. The L-1 phosphatidyl-glycerol can also interact with cardiolipin synthase resulting in a glycerol and a cardiolipin.

Proteins
Glycerol-3-phosphate dehydrogenase; 1-acyl-sn-glycerol-3-phosphate acyltransferase; Phosphatidate cytidylyltransferase; Cardiolipin synthase; Membrane protein; 1,4-Alpha-Glucan branching enzyme; Pyruvate dehydrogenase

Genes in the diagram
gpsA, HMPREF9144_0054, HMPREF9144_2250, cdsA, cls, HMPREF9144_0081, HMPREF9144_2758, HMPREF9144_2269, glgB, cls2

Metabolites
acyl-[acp] ; a holo-[acyl-carrier protein]; Carbon dioxide; CDP-DG(14:0/16:1(9Z)); CDP-DG(14:0/19:0cycw7); CL(14:0/16:1(9Z)/14:0/19:0cycw7); Coenzyme A; Cytidine monophosphate; Cytidine triphosphate; Dihydroxyacetone phosphate; Ethanolamine; Glycerol; Glycerol 3-phosphate; Hydrogen Ion; L-Serine; LysoPA(14:0/0:0); NADP; NADPH; PA(14:0/16:1(9Z)); Palmitoleyl-CoA; PE(14:0/16:1(9Z)); PG(14:0/16:1(9Z)); PG(14:0/19:0cycw7); PGP(14:0/19:0cycw7); Phosphate; Phosphatidic Acid; Protein; PS(14:0/16:1(9Z)); Pyrophosphate; Tetradecanoyl-CoA ; Water

Reactions among these elements
1. PG(14:0/19:0cycw7) + PG(14:0/16:1(9Z)) => Glycerol + CL(14:0/16:1(9Z)/14:0/19:0cycw7); catalysed by cardiolipin synthase
2. LysoPA(14:0/0:0) + Palmitoleyl-CoA => Coenzyme A + PA(14:0/16:1(9Z)); catalysed by 1-Acyl-sn-glycerol-3-phosphate acyltransferase
3. PA(14:0/16:1(9Z)) + Hydrogen Ion + Cytidine triphosphate => Pyrophosphate + CDP-DG(14:0/16:1(9Z)); catalysed by Phosphatidate cytidylyltransferase